One subsystem of C_beijerinckii_13821 (DriesClose/Validation-PaRMMoSaHN), a genome-scale metabolic model of an organism or community that the file does not name: 6 reactions and 3 genes.

1. 4-hydroxybenzaldehyde:NAD+ oxidoreductase, EC 1.2.1.64
   H2O + NAD + p-Hydroxybenzaldehyde <=> 2 H+ + NADH + 4-Hydroxybenzoate  (cytosol)
   Genes: EGBHEG_04120 or EGBHEG_26430 or EGBHEG_26450

2. Benzaldehyde:NAD+ oxidoreductase, EC 1.2.1.29
   H2O + NAD + Benzaldehyde <=> 2 H+ + NADH + Benzoate  (cytosol)
   Genes: EGBHEG_04120 or EGBHEG_26430 or EGBHEG_26450

3. p-Methylbenzaldehyde:NADP+ oxidoreductase, EC 1.2.1.28
   H2O + NADP + p-Tolualdehyde <=> 2 H+ + NADPH + Toluate  (cytosol)
   Genes: EGBHEG_26430 or EGBHEG_26450

4. rxn03934, EC 1.2.1.28
   H2O + NADP + o-Tolualdehyde <=> 2 H+ + NADPH + o-Toluate  (cytosol)
   Genes: EGBHEG_26430 or EGBHEG_26450

5. rxn03935, EC 1.2.1.28
   H2O + NADP + m-Tolualdehyde <=> 2 H+ + NADPH + m-toluate  (cytosol)
   Genes: EGBHEG_26430 or EGBHEG_26450

6. 3-hydroxybenzaldehyde:NAD+ oxidoreductase, EC 1.2.1.64
   H2O + NAD + 3-Hydroxybenzaldehyde <=> 2 H+ + NADH + 3-Hydroxybenzoate  (cytosol)
   Genes: EGBHEG_04120 or EGBHEG_26430 or EGBHEG_26450

Genes: EGBHEG_04120, EGBHEG_26430, EGBHEG_26450

Subsystem: benzoate biosynthesis II (CoA-independent, non-beta-oxidative)